One subsystem of AGORA2 Enterococcus faecalis T7, a genome-scale metabolic model of Enterococcus faecalis T7, version 2.01: 4 reactions and 4 genes.

1. Adenine Phosphoribosyltransferase, EC 2.4.2.7, 2.4.2.8
   Adenine + 5-Phospho-alpha-D-ribose 1-diphosphate -> AMP + Diphosphate  (cytosol)
   Genes: WUE_RS13800

2. Guanine Phosphoribosyltransferase, EC 2.4.2.22, 2.4.2.7, 2.4.2.8
   Guanine + 5-Phospho-alpha-D-ribose 1-diphosphate -> GMP + Diphosphate  (cytosol)
   Genes: WUE_RS05580

3. Hypoxanthine Phosphoribosyltransferase (Hypoxanthine), EC 2.4.2.8
   Hypoxanthine + 5-Phospho-alpha-D-ribose 1-diphosphate -> IMP + Diphosphate  (cytosol)
   Genes: WUE_RS05580

4. uracil phosphoribosyltransferase, EC 2.4.2.9
   5-Phospho-alpha-D-ribose 1-diphosphate + uracil -> Diphosphate + UMP  (cytosol)
   Genes: (WUE_RS13960 or WUE_RS16795) and WUE_RS13960

Subsystem: Nucleotide salvage pathway